1328.24 (emmamglass/PATHGENN): Streptomycin biosynthesis
Organism: Streptococcus anginosus
6 reactions and 10 genes.
The model file names no subsystems; reactions are grouped by the subsystem or pathway that their identifiers have in BiGG, VMH, KEGG or MetaCyc, so a group may be only a fragment of its pathway.
Gene identifiers with a prefix, such as bce:BC0441, appear to be sequence matches in KEGG and can belong to other species.

1. Hexokinase (rxn34232_c), EC 2.7.1.1, 2.7.1.2
   D-Glucose + ATP ⇌ D-glucose-6-phosphate + ADP + H+  (cytosol)
   Genes: bce:BC0441 or sui:SSUJS14_0202 or myl:C3E77_01360 or sans:DK43_05065 or rge:RGE_02550

2. Myo-Inositol-1(Or 4)-Monophosphatase (rxn28001_c), EC 3.1.3.25
   Inositol 3-phosphate + H2O → Phosphate + L-Inositol  (cytosol)
   Genes: scg:SCI_0725

3. Dttp:Alpha-D-Glucose-1-Phosphate Thymidylyltransferase (rxn33715_c), EC 2.7.7.24
   Glucose-1-phosphate + TTP ⇌ PPi + dTDPglucose  (cytosol)
   Genes: sanc:SANR_0664

4. Dtdp-Glucose 4,6-Dehydratase (rxn33182_c), EC 4.2.1.46
   dTDPglucose → H2O + dTDP-4-oxo-6-deoxy-D-glucose  (cytosol)
   Genes: sans:DK43_06870

5. dTDP-4-dehydro-6-deoxy-D-glucose 3,5-epimerase (rxn02000_c), EC 5.1.3.13
   dTDP-4-oxo-6-deoxy-D-glucose ⇌ dTDP-4-oxo-L-rhamnose  (cytosol)
   Genes: sans:DK43_06875

6. Dtdp-4-Dehydrorhamnose Reductase (rxn32259_c), EC 1.1.1.133
   NADPH + H+ + dTDP-4-oxo-L-rhamnose ⇌ dTDP-rhamnose + NADP  (cytosol)
   Genes: sans:DK43_06835

Genes: bce:BC0441, sui:SSUJS14_0202, myl:C3E77_01360, sans:DK43_05065, rge:RGE_02550, sans:DK43_06875, scg:SCI_0725, sans:DK43_06870, sanc:SANR_0664, sans:DK43_06835